One subsystem of ecModel (SysBioChalmers/EnzymeConstrained_humanModels), a genome-scale metabolic model of Homo sapiens: 219 reactions and 78 genes (part 1 of 2).

1. Dolichol-Phosphate Phosphohydrolase, Human (Liver), EC 3.1.3.51
   0.1 dolichyl-phosphate-D-mannose + 0.1 G00006 → 0.1 dolichyl-phosphate + H+ + 0.1 (Alpha-D-Mannosyl)5-Beta-D-Mannosyl-Diacetylchitobiosyldiphosphodolichol, Human Liver Homolog  (endoplasmic reticulum)

2. (No1)
   dolichyl-phosphate [endoplasmic reticulum] + H2O [endoplasmic reticulum] + 5.0875e-08 prot_Q5BKT4 [extracellular] → dolichol [endoplasmic reticulum] + Pi [endoplasmic reticulum]
   Genes: ALG10

3. (No1)
   dolichyl-phosphate [endoplasmic reticulum] + UDP-glucose [endoplasmic reticulum] + 3.858e-06 prot_Q9Y673 [extracellular] → dolichyl-D-glucosyl-phosphate [endoplasmic reticulum] + UDP [endoplasmic reticulum]
   Genes: ALG5

4. (No1)
   dolichyl-D-glucosyl-phosphate [endoplasmic reticulum] + G00007 [endoplasmic reticulum] + 5.0875e-08 prot_Q9Y672 [extracellular] → dolichyl-phosphate [endoplasmic reticulum] + G10598 [endoplasmic reticulum]
   Genes: ALG6

5. (No1)
   dolichyl-D-glucosyl-phosphate [endoplasmic reticulum] + G10598 [endoplasmic reticulum] + 5.0875e-08 prot_Q9BVK2 [extracellular] → dolichyl-phosphate [endoplasmic reticulum] + G10599 [endoplasmic reticulum] + 10 H+ [endoplasmic reticulum]
   Genes: ALG8

6. (arm)
   dolichyl-D-glucosyl-phosphate + G10599 → pmet_HMR_7281  (endoplasmic reticulum)
   Genes: ALG10 or ALG10B

7. (No1)
   5.0875e-08 prot_Q5BKT4 [extracellular] + pmet_HMR_7281 [endoplasmic reticulum] → (Glc)3 (GlcNAc)2 (Man)9 (PP-Dol)1 [endoplasmic reticulum] + dolichyl-phosphate [endoplasmic reticulum] + 10 H+ [endoplasmic reticulum]
   Genes: ALG10

8. (arm)
   (Glc)3 (GlcNAc)2 (Man)9 (PP-Dol)1 + L-asparagine → pmet_HMR_7285  (endoplasmic reticulum)
   Genes: (RPN2 and DAD1 and STT3A and RPN1 and DDOST) or (TUSC3 and RPN2 and DAD1 and STT3B and RPN1 and DDOST)

9. (No1)
   pmet_HMR_7285 [endoplasmic reticulum] + 0.024172 prot_P04843 [extracellular] + 0.024172 prot_P04844 [extracellular] + 0.024172 prot_P39656 [extracellular] + 0.024172 prot_P46977 [extracellular] + 0.024172 prot_P61803 [extracellular] → (alpha-D-Glucosyl)3-(alpha-D-mannosyl)8-beta-D-mannosyl-diacetylchitobiosyl-L-asparagine (protein) [endoplasmic reticulum] + dolichyl-diphosphate [endoplasmic reticulum]
   Genes: RPN2 and DAD1 and STT3A and RPN1 and DDOST

10. (No1)
   (alpha-D-Glucosyl)3-(alpha-D-mannosyl)8-beta-D-mannosyl-diacetylchitobiosyl-L-asparagine (protein) [endoplasmic reticulum] + H2O [endoplasmic reticulum] + 1.9157e-07 prot_Q13724 [extracellular] → (alpha-D-Glucosyl)2-(alpha-D-mannosyl)8-beta-D-mannosyl-diacetylchitobiosyl-L-asparagine (protein) [endoplasmic reticulum] + glucose [endoplasmic reticulum]
   Genes: MOGS

11. (No1)
   (alpha-D-Glucosyl)2-(alpha-D-mannosyl)8-beta-D-mannosyl-diacetylchitobiosyl-L-asparagine (protein) [endoplasmic reticulum] + H2O [endoplasmic reticulum] + 5.0148e-05 prot_Q14697 [extracellular] → (alpha-D-Glucosyl)-(alpha-D-mannosyl)8-beta-D-mannosyl-diacetylchitobiosyl-L-asparagine (protein) [endoplasmic reticulum] + glucose [endoplasmic reticulum]
   Genes: GANAB

12. HMR_7288
   (alpha-D-Glucosyl)-(alpha-D-mannosyl)8-beta-D-mannosyl-diacetylchitobiosyl-L-asparagine (protein) + H2O → glucosyl-(alpha-D-mannosyl)7-beta-D-mannosyl-diacetylchitobiosyl-L-asparagine, isoform C (protein) + mannose  (endoplasmic reticulum)

13. (arm)
   glucosyl-(alpha-D-mannosyl)7-beta-D-mannosyl-diacetylchitobiosyl-L-asparagine, isoform C (protein) + H2O → pmet_HMR_7291  (endoplasmic reticulum)
   Genes: MAN1A1 or MAN1C1 or MAN1B1 or MAN1A2

14. (No1)
   7.5075e-05 prot_P33908 [extracellular] + pmet_HMR_7291 [endoplasmic reticulum] → glucosyl-(alpha-D-mannosyl)6-beta-D-mannosyl-diacetylchitobiosyl-L-asparagine (protein) [endoplasmic reticulum] + mannose [endoplasmic reticulum]
   Genes: MAN1A1

15. (No2)
   7.5075e-05 prot_Q9NR34 [extracellular] + pmet_HMR_7291 [endoplasmic reticulum] → glucosyl-(alpha-D-mannosyl)6-beta-D-mannosyl-diacetylchitobiosyl-L-asparagine (protein) [endoplasmic reticulum] + mannose [endoplasmic reticulum]
   Genes: MAN1C1

16. (No3)
   7.5075e-05 prot_Q9UKM7 [extracellular] + pmet_HMR_7291 [endoplasmic reticulum] → glucosyl-(alpha-D-mannosyl)6-beta-D-mannosyl-diacetylchitobiosyl-L-asparagine (protein) [endoplasmic reticulum] + mannose [endoplasmic reticulum]
   Genes: MAN1B1

17. (No4)
   7.5075e-05 prot_O60476 [extracellular] + pmet_HMR_7291 [endoplasmic reticulum] → glucosyl-(alpha-D-mannosyl)6-beta-D-mannosyl-diacetylchitobiosyl-L-asparagine (protein) [endoplasmic reticulum] + mannose [endoplasmic reticulum]
   Genes: MAN1A2

18. HMR_7290
   (alpha-D-Glucosyl)-(alpha-D-mannosyl)8-beta-D-mannosyl-diacetylchitobiosyl-L-asparagine (protein) + H2O → (alpha-D-mannosyl)8-beta-D-mannosyl-diacetylchitobiosyl-L-asparagine (protein) + glucose  (endoplasmic reticulum)

19. (arm)
   (alpha-D-mannosyl)8-beta-D-mannosyl-diacetylchitobiosyl-L-asparagine (protein) + H2O → pmet_HMR_7293  (endoplasmic reticulum)
   Genes: MAN1A1 or MAN1C1 or MAN1B1 or MAN1A2

20. (No1)
   7.5075e-05 prot_P33908 [extracellular] + pmet_HMR_7293 [endoplasmic reticulum] → (alpha-D-mannosyl)7-beta-D-mannosyl-diacetylchitobiosyl-L-asparagine, isoform B (protein) [endoplasmic reticulum] + mannose [endoplasmic reticulum]
   Genes: MAN1A1

21. (No2)
   7.5075e-05 prot_Q9NR34 [extracellular] + pmet_HMR_7293 [endoplasmic reticulum] → (alpha-D-mannosyl)7-beta-D-mannosyl-diacetylchitobiosyl-L-asparagine, isoform B (protein) [endoplasmic reticulum] + mannose [endoplasmic reticulum]
   Genes: MAN1C1

22. (No3)
   7.5075e-05 prot_Q9UKM7 [extracellular] + pmet_HMR_7293 [endoplasmic reticulum] → (alpha-D-mannosyl)7-beta-D-mannosyl-diacetylchitobiosyl-L-asparagine, isoform B (protein) [endoplasmic reticulum] + mannose [endoplasmic reticulum]
   Genes: MAN1B1

23. (No4)
   7.5075e-05 prot_O60476 [extracellular] + pmet_HMR_7293 [endoplasmic reticulum] → (alpha-D-mannosyl)7-beta-D-mannosyl-diacetylchitobiosyl-L-asparagine, isoform B (protein) [endoplasmic reticulum] + mannose [endoplasmic reticulum]
   Genes: MAN1A2

24. (arm)
   (alpha-D-Glucosyl)-(alpha-D-mannosyl)8-beta-D-mannosyl-diacetylchitobiosyl-L-asparagine (protein) + H2O → pmet_HMR_7289  (endoplasmic reticulum)
   Genes: MAN1A1 or MAN1C1 or MAN1B1 or MAN1A2

25. (No1)
   pmet_HMR_7289 [endoplasmic reticulum] + 7.5075e-05 prot_P33908 [extracellular] → glucosyl-(alpha-D-mannosyl)7-beta-D-mannosyl-diacetylchitobiosyl-L-asparagine, isoform B (protein) [endoplasmic reticulum] + mannose [endoplasmic reticulum]
   Genes: MAN1A1

26. (No2)
   pmet_HMR_7289 [endoplasmic reticulum] + 7.5075e-05 prot_Q9NR34 [extracellular] → glucosyl-(alpha-D-mannosyl)7-beta-D-mannosyl-diacetylchitobiosyl-L-asparagine, isoform B (protein) [endoplasmic reticulum] + mannose [endoplasmic reticulum]
   Genes: MAN1C1

27. (No3)
   pmet_HMR_7289 [endoplasmic reticulum] + 7.5075e-05 prot_Q9UKM7 [extracellular] → glucosyl-(alpha-D-mannosyl)7-beta-D-mannosyl-diacetylchitobiosyl-L-asparagine, isoform B (protein) [endoplasmic reticulum] + mannose [endoplasmic reticulum]
   Genes: MAN1B1

28. (No4)
   pmet_HMR_7289 [endoplasmic reticulum] + 7.5075e-05 prot_O60476 [extracellular] → glucosyl-(alpha-D-mannosyl)7-beta-D-mannosyl-diacetylchitobiosyl-L-asparagine, isoform B (protein) [endoplasmic reticulum] + mannose [endoplasmic reticulum]
   Genes: MAN1A2

29. (No1)
   dolichyl-diphosphate [endoplasmic reticulum] + H2O [endoplasmic reticulum] + 1.1574e-06 prot_Q86YN1 [extracellular] → dolichyl-phosphate [endoplasmic reticulum] + Pi [endoplasmic reticulum]
   Genes: DOLPP1

30. (No2)
   pmet_HMR_7285 [endoplasmic reticulum] + 0.024172 prot_P04843 [extracellular] + 0.024172 prot_P04844 [extracellular] + 0.024172 prot_P39656 [extracellular] + 0.024172 prot_P61803 [extracellular] + 0.024172 prot_Q13454 [extracellular] + 0.024172 prot_Q8TCJ2 [extracellular] → (alpha-D-Glucosyl)3-(alpha-D-mannosyl)8-beta-D-mannosyl-diacetylchitobiosyl-L-asparagine (protein) [endoplasmic reticulum] + dolichyl-diphosphate [endoplasmic reticulum]
   Genes: TUSC3 and RPN2 and DAD1 and STT3B and RPN1 and DDOST

31. (No2)
   pmet_HMR_7281 [endoplasmic reticulum] + 5.0875e-08 prot_Q5I7T1 [extracellular] → (Glc)3 (GlcNAc)2 (Man)9 (PP-Dol)1 [endoplasmic reticulum] + dolichyl-phosphate [endoplasmic reticulum] + 10 H+ [endoplasmic reticulum]
   Genes: ALG10B

32. Dolichyl-Phosphate-Glucose-Glycolipid Alpha-Glucosyltransferase (Liver) (No1)
   0.1 dolichyl-D-glucosyl-phosphate [endoplasmic reticulum] + 0.1 G10599 [endoplasmic reticulum] + 5.0875e-08 prot_Q9BVK2 [extracellular] → 0.1 (Glc)3 (GlcNAc)2 (Man)9 (PP-Dol)1 [endoplasmic reticulum] + 0.1 dolichyl-phosphate [endoplasmic reticulum] + H+ [endoplasmic reticulum]
   Genes: ALG8

33. Dolichyl-Phosphate-Glucose-Glycolipid Alpha-Glucosyltransferase (Liver) (No1)
   0.1 dolichyl-D-glucosyl-phosphate [endoplasmic reticulum] + 0.1 G10598 [endoplasmic reticulum] + 5.0875e-08 prot_Q9Y672 [extracellular] → 0.1 dolichyl-phosphate [endoplasmic reticulum] + 0.1 G10599 [endoplasmic reticulum] + H+ [endoplasmic reticulum]
   Genes: ALG6

34. Dolichyl-Phosphate D-Mannosyltransferase (Liver) (No1)
   0.1 dolichyl-phosphate-D-mannose [endoplasmic reticulum] + 0.1 (Alpha-D-Mannosyl)5-Beta-D-Mannosyl-Diacetylchitobiosyldiphosphodolichol, Human Liver Homolog [endoplasmic reticulum] + 95.7854 prot_O60762 [extracellular] + 95.7854 prot_O94777 [extracellular] + 95.7854 prot_Q9P2X0 [extracellular] → 0.1 dolichyl-phosphate [endoplasmic reticulum] + H+ [endoplasmic reticulum] + 0.1 (Alpha-D-Mannosyl)6-Beta-D-Mannosyl-Diacetylchitobiosyldiphosphodolichol, Human Liver Homolog [endoplasmic reticulum]
   Genes: DPM1 and DPM2 and DPM3

35. Dolichyl-Phosphate-Mannose-Glycolipid Alpha-Mannosyltransferase (Liver) (No1)
   0.1 dolichyl-phosphate-D-mannose [endoplasmic reticulum] + 0.1 (Alpha-D-Mannosyl)6-Beta-D-Mannosyl-Diacetylchitobiosyldiphosphodolichol, Human Liver Homolog [endoplasmic reticulum] + 5.0875e-08 prot_Q92685 [extracellular] → 0.1 dolichyl-phosphate [endoplasmic reticulum] + H+ [endoplasmic reticulum] + 0.1 (Alpha-D-Mannosyl)7-Beta-D-Mannosyl-Diacetylchitobiosyldiphosphodolichol, Human Liver Homolog [endoplasmic reticulum]
   Genes: ALG3

36. (No1)
   CTP [cytosol] + dolichol [cytosol] + 0.0044803 prot_Q9UPQ8 [extracellular] → CDP [cytosol] + dolichyl-phosphate [cytosol]
   Genes: DOLK

37. (No1)
   dolichyl-phosphate [cytosol] + UDP-N-acetylglucosamine [cytosol] + 0.00017921 prot_Q9H3H5 [extracellular] → N-acetyl-D-glucosaminyldiphosphodolichol [cytosol] + UMP [cytosol]
   Genes: DPAGT1

38. (arm)
   N-acetyl-D-glucosaminyldiphosphodolichol + UDP-N-acetylglucosamine → pmet_HMR_7265  (cytosol)
   Genes: ALG13 or ALG14

39. (No1)
   pmet_HMR_7265 [cytosol] + 8.25e-06 prot_Q9NP73 [extracellular] → N,N-chitobiosyldiphosphodolichol [cytosol] + UDP [cytosol]
   Genes: ALG13

40. (No1)
   GDP-mannose [cytosol] + N,N-chitobiosyldiphosphodolichol [cytosol] + 95.7854 prot_Q9BT22 [extracellular] → beta-D-mannosyldiacetylchitobiosyldiphosphodolichol [cytosol] + GDP [cytosol]
   Genes: ALG1

41. (No1)
   beta-D-mannosyldiacetylchitobiosyldiphosphodolichol [cytosol] + GDP-mannose [cytosol] + 95.7854 prot_Q9H553 [extracellular] → alpha-D-mannosyl-beta-D-mannosyl-diacetylchitobiosyldiphosphodolichol [cytosol] + GDP [cytosol]
   Genes: ALG2

42. (No1)
   alpha-D-mannosyl-beta-D-mannosyl-diacetylchitobiosyldiphosphodolichol [cytosol] + GDP-mannose [cytosol] + 95.7854 prot_Q9H553 [extracellular] → G00005 [cytosol] + GDP [cytosol]
   Genes: ALG2

43. (No1)
   G00005 [cytosol] + GDP-mannose [cytosol] + 95.7854 prot_Q2TAA5 [extracellular] → G10526 [cytosol] + GDP [cytosol]
   Genes: ALG11

44. (No1)
   G10526 [cytosol] + GDP-mannose [cytosol] + 95.7854 prot_Q2TAA5 [extracellular] → G00006 [cytosol] + GDP [cytosol]
   Genes: ALG11

45. Glycolipid 1, 3-Alpha-D-Mannosyltransferase (Liver) (No1)
   0.1 beta-D-mannosyldiacetylchitobiosyldiphosphodolichol [cytosol] + GDP-mannose [cytosol] + 95.7854 prot_Q9H553 [extracellular] → 0.1 alpha-D-mannosyl-beta-D-mannosyl-diacetylchitobiosyldiphosphodolichol [cytosol] + GDP [cytosol] + H+ [cytosol]
   Genes: ALG2

46. GDPmannose:Chitobiosyldiphosphodolichol Beta-D-Mannosyltransferase (Liver) (No1)
   GDP-mannose [cytosol] + 0.1 N,N-chitobiosyldiphosphodolichol [cytosol] + 95.7854 prot_Q9BT22 [extracellular] → 0.1 beta-D-mannosyldiacetylchitobiosyldiphosphodolichol [cytosol] + GDP [cytosol] + H+ [cytosol]
   Genes: ALG1

47. (No2)
   pmet_HMR_7265 [cytosol] + 8.25e-06 prot_Q96F25 [extracellular] → N,N-chitobiosyldiphosphodolichol [cytosol] + UDP [cytosol]
   Genes: ALG14

48. (No1)
   dolichyl-phosphate [cytosol] + GDP-mannose [cytosol] + 95.7854 prot_O60762 [extracellular] + 95.7854 prot_O94777 [extracellular] + 95.7854 prot_Q9P2X0 [extracellular] → dolichyl-phosphate-D-mannose [cytosol] + GDP [cytosol]
   Genes: DPM1 and DPM2 and DPM3

49. UDPglucose:Dolichyl-Phosphate Beta-D-Glucosyltransferase (Liver) (No1)
   dolichyl-phosphate [cytosol] + UDP-glucose [cytosol] + 3.858e-06 prot_Q9Y673 [extracellular] → UDP [cytosol] + dolichyl-D-glucosyl-phosphate [cytosol]
   Genes: ALG5

50. (No1)
   dolichyl-phosphate-D-mannose [endoplasmic reticulum] + G00006 [endoplasmic reticulum] + 5.0875e-08 prot_Q92685 [extracellular] → dolichyl-phosphate [endoplasmic reticulum] + G10595 [endoplasmic reticulum]
   Genes: ALG3

51. (No1)
   dolichyl-phosphate-D-mannose [endoplasmic reticulum] + G10595 [endoplasmic reticulum] + 5.0875e-08 prot_Q9H6U8 [extracellular] → dolichyl-phosphate [endoplasmic reticulum] + G10596 [endoplasmic reticulum]
   Genes: ALG9

52. (No1)
   dolichyl-phosphate-D-mannose [endoplasmic reticulum] + G10596 [endoplasmic reticulum] + 5.0875e-08 prot_Q9BV10 [extracellular] → dolichyl-phosphate [endoplasmic reticulum] + G10597 [endoplasmic reticulum]
   Genes: ALG12

53. (No1)
   dolichyl-phosphate-D-mannose [endoplasmic reticulum] + G10597 [endoplasmic reticulum] + 5.0875e-08 prot_Q9H6U8 [extracellular] → dolichyl-phosphate [endoplasmic reticulum] + G00007 [endoplasmic reticulum]
   Genes: ALG9

54. (arm)
   (alpha-D-mannosyl)8-beta-D-mannosyl-diacetylchitobiosyl-L-asparagine (protein) + H2O → pmet_HMR_7308  (Golgi apparatus)
   Genes: MAN1A1 or MAN1C1 or MAN1B1 or MAN1A2

55. (No1)
   7.5075e-05 prot_P33908 [extracellular] + pmet_HMR_7308 [Golgi apparatus] → (alpha-D-mannosyl)7-beta-D-mannosyl-diacetylchitobiosyl-L-asparagine, isoform A (protein) [Golgi apparatus] + mannose [Golgi apparatus]
   Genes: MAN1A1

56. (arm)
   (alpha-D-mannosyl)7-beta-D-mannosyl-diacetylchitobiosyl-L-asparagine, isoform A (protein) + H2O → pmet_HMR_7310  (Golgi apparatus)
   Genes: MAN1A1 or MAN1C1 or MAN1B1 or MAN1A2

57. (No1)
   7.5075e-05 prot_P33908 [extracellular] + pmet_HMR_7310 [Golgi apparatus] → (alpha-D-mannosyl)6-beta-D-mannosyl-diacetylchitobiosyl-L-asparagine (protein) (A) [Golgi apparatus] + mannose [Golgi apparatus]
   Genes: MAN1A1

58. (arm)
   (alpha-D-mannosyl)6-beta-D-mannosyl-diacetylchitobiosyl-L-asparagine (protein) (A) + H2O → pmet_HMR_7315  (Golgi apparatus)
   Genes: MAN1A1 or MAN1C1 or MAN1B1 or MAN1A2

59. (No1)
   7.5075e-05 prot_P33908 [extracellular] + pmet_HMR_7315 [Golgi apparatus] → (alpha-D-mannosyl)5-beta-D-mannosyl-diacetylchitobiosyl-L-asparagine (protein) (C) [Golgi apparatus] + mannose [Golgi apparatus]
   Genes: MAN1A1

60. (arm)
   (alpha-D-mannosyl)5-beta-D-mannosyl-diacetylchitobiosyl-L-asparagine (protein) (C) + H2O → pmet_HMR_7320  (Golgi apparatus)
   Genes: MAN1A1 or MAN1C1 or MAN1B1 or MAN1A2

61. (No1)
   7.5075e-05 prot_P33908 [extracellular] + pmet_HMR_7320 [Golgi apparatus] → (alpha-D-mannosyl)4-beta-D-mannosyl-diacetylchitobiosyl-L-asparagine (protein) [Golgi apparatus] + mannose [Golgi apparatus]
   Genes: MAN1A1

62. (No1)
   (alpha-D-mannosyl)4-beta-D-mannosyl-diacetylchitobiosyl-L-asparagine (protein) [Golgi apparatus] + UDP-N-acetylglucosamine [Golgi apparatus] + 0.00044516 prot_P26572 [extracellular] → H+ [Golgi apparatus] + nm4masn [Golgi apparatus] + UDP [Golgi apparatus]
   Genes: MGAT1

63. (arm)
   2 H2O + nm4masn → pmet_HMR_7324  (Golgi apparatus)
   Genes: MAN2A1 or MAN2A2

64. (No1)
   pmet_HMR_7324 [Golgi apparatus] + 5.9481e-05 prot_Q16706 [extracellular] → 2 mannose [Golgi apparatus] + nm2masn [Golgi apparatus]
   Genes: MAN2A1

65. (No1)
   nm2masn [Golgi apparatus] + UDP-N-acetylglucosamine [Golgi apparatus] + 1.4881e-05 prot_Q10469 [extracellular] → H+ [Golgi apparatus] + n2m2masn [Golgi apparatus] + UDP [Golgi apparatus]
   Genes: MGAT2

66. (arm)
   n2m2masn + UDP-N-acetylglucosamine → pmet_HMR_7327  (Golgi apparatus)
   Genes: MGAT4A or MGAT4B or MGAT4C or ENSG00000283530 or ENSG00000284501 or ENSG00000285137

67. (No1)
   pmet_HMR_7327 [Golgi apparatus] + 0.00016395 prot_Q9UM21 [extracellular] → G00020 [Golgi apparatus] + UDP [Golgi apparatus]
   Genes: MGAT4A

68. (No1)
   G00020 [Golgi apparatus] + UDP-N-acetylglucosamine [Golgi apparatus] + 1.3774e-06 prot_Q09328 [extracellular] → G00021 [Golgi apparatus] + UDP [Golgi apparatus]
   Genes: MGAT5

69. (No2)
   pmet_HMR_7327 [Golgi apparatus] + 0.00016395 prot_Q9UQ53 [extracellular] → G00020 [Golgi apparatus] + UDP [Golgi apparatus]
   Genes: MGAT4B

70. (No3)
   pmet_HMR_7327 [Golgi apparatus] + 0.00016395 prot_Q9UBM8 [extracellular] → G00020 [Golgi apparatus] + UDP [Golgi apparatus]
   Genes: MGAT4C

71. (No1)
   GDP-L-fucose [Golgi apparatus] + n2m2masn [Golgi apparatus] + 0.00061728 prot_Q9BYC5 [extracellular] → fn2m2masn [Golgi apparatus] + GDP [Golgi apparatus] + H+ [Golgi apparatus]
   Genes: FUT8

72. (arm)
   fn2m2masn + 2 UDP-galactose → pmet_HMR_7333  (Golgi apparatus)
   Genes: B4GALT1 or B4GALT2 or B4GALT5 or B4GALT3

73. (No1)
   1.0923e-07 prot_P15291 [extracellular] + pmet_HMR_7333 [Golgi apparatus] → 2 H+ [Golgi apparatus] + l2fn2m2masn [Golgi apparatus] + 2 UDP [Golgi apparatus]
   Genes: B4GALT1

74. (arm)
   2 CMP-N-acetylneuraminate + l2fn2m2masn → pmet_HMR_7334  (Golgi apparatus)
   Genes: ST6GAL1 or ST6GAL2

75. (No1)
   pmet_HMR_7334 [Golgi apparatus] + 0.00094162 prot_P15907 [extracellular] → 2 CMP [Golgi apparatus] + 2 H+ [Golgi apparatus] + PA6 [Golgi apparatus]
   Genes: ST6GAL1

76. (No2)
   pmet_HMR_7334 [Golgi apparatus] + 0.00094162 prot_Q96JF0 [extracellular] → 2 CMP [Golgi apparatus] + 2 H+ [Golgi apparatus] + PA6 [Golgi apparatus]
   Genes: ST6GAL2

77. (No2)
   1.0923e-07 prot_O60909 [extracellular] + pmet_HMR_7333 [Golgi apparatus] → 2 H+ [Golgi apparatus] + l2fn2m2masn [Golgi apparatus] + 2 UDP [Golgi apparatus]
   Genes: B4GALT2

78. (No3)
   1.0923e-07 prot_O43286 [extracellular] + pmet_HMR_7333 [Golgi apparatus] → 2 H+ [Golgi apparatus] + l2fn2m2masn [Golgi apparatus] + 2 UDP [Golgi apparatus]
   Genes: B4GALT5

79. (No4)
   pmet_HMR_7333 [Golgi apparatus] + 1.0923e-07 prot_O60512 [extracellular] → 2 H+ [Golgi apparatus] + l2fn2m2masn [Golgi apparatus] + 2 UDP [Golgi apparatus]
   Genes: B4GALT3

80. (arm)
   n2m2masn + UDP-N-acetylglucosamine → pmet_HMR_8693  (Golgi apparatus)
   Genes: MGAT4A or MGAT4B or MGAT4C or ENSG00000283530 or ENSG00000284501 or ENSG00000285137

81. (No1)
   0.00016395 prot_Q9UM21 [extracellular] + pmet_HMR_8693 [Golgi apparatus] → H+ [Golgi apparatus] + n3m2masn [Golgi apparatus] + UDP [Golgi apparatus]
   Genes: MGAT4A

82. (No1)
   n3m2masn [Golgi apparatus] + UDP-N-acetylglucosamine [Golgi apparatus] + 1.3774e-06 prot_Q09328 [extracellular] → H+ [Golgi apparatus] + n4m2masn [Golgi apparatus] + UDP [Golgi apparatus]
   Genes: MGAT5

83. (No2)
   0.00016395 prot_Q9UQ53 [extracellular] + pmet_HMR_8693 [Golgi apparatus] → H+ [Golgi apparatus] + n3m2masn [Golgi apparatus] + UDP [Golgi apparatus]
   Genes: MGAT4B

84. (No3)
   0.00016395 prot_Q9UBM8 [extracellular] + pmet_HMR_8693 [Golgi apparatus] → H+ [Golgi apparatus] + n3m2masn [Golgi apparatus] + UDP [Golgi apparatus]
   Genes: MGAT4C

85. (No2)
   pmet_HMR_7324 [Golgi apparatus] + 5.9481e-05 prot_P49641 [extracellular] → 2 mannose [Golgi apparatus] + nm2masn [Golgi apparatus]
   Genes: MAN2A2

86. (No2)
   7.5075e-05 prot_Q9NR34 [extracellular] + pmet_HMR_7320 [Golgi apparatus] → (alpha-D-mannosyl)4-beta-D-mannosyl-diacetylchitobiosyl-L-asparagine (protein) [Golgi apparatus] + mannose [Golgi apparatus]
   Genes: MAN1C1

87. (No3)
   7.5075e-05 prot_Q9UKM7 [extracellular] + pmet_HMR_7320 [Golgi apparatus] → (alpha-D-mannosyl)4-beta-D-mannosyl-diacetylchitobiosyl-L-asparagine (protein) [Golgi apparatus] + mannose [Golgi apparatus]
   Genes: MAN1B1

88. (No4)
   7.5075e-05 prot_O60476 [extracellular] + pmet_HMR_7320 [Golgi apparatus] → (alpha-D-mannosyl)4-beta-D-mannosyl-diacetylchitobiosyl-L-asparagine (protein) [Golgi apparatus] + mannose [Golgi apparatus]
   Genes: MAN1A2

89. (No2)
   7.5075e-05 prot_Q9NR34 [extracellular] + pmet_HMR_7315 [Golgi apparatus] → (alpha-D-mannosyl)5-beta-D-mannosyl-diacetylchitobiosyl-L-asparagine (protein) (C) [Golgi apparatus] + mannose [Golgi apparatus]
   Genes: MAN1C1

90. (No3)
   7.5075e-05 prot_Q9UKM7 [extracellular] + pmet_HMR_7315 [Golgi apparatus] → (alpha-D-mannosyl)5-beta-D-mannosyl-diacetylchitobiosyl-L-asparagine (protein) (C) [Golgi apparatus] + mannose [Golgi apparatus]
   Genes: MAN1B1

91. (No4)
   7.5075e-05 prot_O60476 [extracellular] + pmet_HMR_7315 [Golgi apparatus] → (alpha-D-mannosyl)5-beta-D-mannosyl-diacetylchitobiosyl-L-asparagine (protein) (C) [Golgi apparatus] + mannose [Golgi apparatus]
   Genes: MAN1A2

92. (No2)
   7.5075e-05 prot_Q9NR34 [extracellular] + pmet_HMR_7310 [Golgi apparatus] → (alpha-D-mannosyl)6-beta-D-mannosyl-diacetylchitobiosyl-L-asparagine (protein) (A) [Golgi apparatus] + mannose [Golgi apparatus]
   Genes: MAN1C1

93. (No3)
   7.5075e-05 prot_Q9UKM7 [extracellular] + pmet_HMR_7310 [Golgi apparatus] → (alpha-D-mannosyl)6-beta-D-mannosyl-diacetylchitobiosyl-L-asparagine (protein) (A) [Golgi apparatus] + mannose [Golgi apparatus]
   Genes: MAN1B1

94. (No4)
   7.5075e-05 prot_O60476 [extracellular] + pmet_HMR_7310 [Golgi apparatus] → (alpha-D-mannosyl)6-beta-D-mannosyl-diacetylchitobiosyl-L-asparagine (protein) (A) [Golgi apparatus] + mannose [Golgi apparatus]
   Genes: MAN1A2

95. (arm)
   (alpha-D-mannosyl)7-beta-D-mannosyl-diacetylchitobiosyl-L-asparagine, isoform A (protein) + H2O → pmet_HMR_7313  (Golgi apparatus)
   Genes: MAN1A1 or MAN1C1 or MAN1B1 or MAN1A2

96. (No1)
   7.5075e-05 prot_P33908 [extracellular] + pmet_HMR_7313 [Golgi apparatus] → (alpha-D-mannosyl)6-beta-D-mannosyl-diacetylchitobiosyl-L-asparagine (protein) (C) [Golgi apparatus] + mannose [Golgi apparatus]
   Genes: MAN1A1

97. (arm)
   (alpha-D-mannosyl)6-beta-D-mannosyl-diacetylchitobiosyl-L-asparagine (protein) (C) + H2O → pmet_HMR_7319  (Golgi apparatus)
   Genes: MAN1A1 or MAN1C1 or MAN1B1 or MAN1A2

98. (No1)
   7.5075e-05 prot_P33908 [extracellular] + pmet_HMR_7319 [Golgi apparatus] → (alpha-D-mannosyl)5-beta-D-mannosyl-diacetylchitobiosyl-L-asparagine (protein) (C) [Golgi apparatus] + mannose [Golgi apparatus]
   Genes: MAN1A1

99. (No2)
   7.5075e-05 prot_Q9NR34 [extracellular] + pmet_HMR_7319 [Golgi apparatus] → (alpha-D-mannosyl)5-beta-D-mannosyl-diacetylchitobiosyl-L-asparagine (protein) (C) [Golgi apparatus] + mannose [Golgi apparatus]
   Genes: MAN1C1

100. (No3)
   7.5075e-05 prot_Q9UKM7 [extracellular] + pmet_HMR_7319 [Golgi apparatus] → (alpha-D-mannosyl)5-beta-D-mannosyl-diacetylchitobiosyl-L-asparagine (protein) (C) [Golgi apparatus] + mannose [Golgi apparatus]
   Genes: MAN1B1

101. (No4)
   7.5075e-05 prot_O60476 [extracellular] + pmet_HMR_7319 [Golgi apparatus] → (alpha-D-mannosyl)5-beta-D-mannosyl-diacetylchitobiosyl-L-asparagine (protein) (C) [Golgi apparatus] + mannose [Golgi apparatus]
   Genes: MAN1A2

102. (No2)
   7.5075e-05 prot_Q9NR34 [extracellular] + pmet_HMR_7313 [Golgi apparatus] → (alpha-D-mannosyl)6-beta-D-mannosyl-diacetylchitobiosyl-L-asparagine (protein) (C) [Golgi apparatus] + mannose [Golgi apparatus]
   Genes: MAN1C1

103. (No3)
   7.5075e-05 prot_Q9UKM7 [extracellular] + pmet_HMR_7313 [Golgi apparatus] → (alpha-D-mannosyl)6-beta-D-mannosyl-diacetylchitobiosyl-L-asparagine (protein) (C) [Golgi apparatus] + mannose [Golgi apparatus]
   Genes: MAN1B1

104. (No4)
   7.5075e-05 prot_O60476 [extracellular] + pmet_HMR_7313 [Golgi apparatus] → (alpha-D-mannosyl)6-beta-D-mannosyl-diacetylchitobiosyl-L-asparagine (protein) (C) [Golgi apparatus] + mannose [Golgi apparatus]
   Genes: MAN1A2

105. (No2)
   7.5075e-05 prot_Q9NR34 [extracellular] + pmet_HMR_7308 [Golgi apparatus] → (alpha-D-mannosyl)7-beta-D-mannosyl-diacetylchitobiosyl-L-asparagine, isoform A (protein) [Golgi apparatus] + mannose [Golgi apparatus]
   Genes: MAN1C1

106. (No3)
   7.5075e-05 prot_Q9UKM7 [extracellular] + pmet_HMR_7308 [Golgi apparatus] → (alpha-D-mannosyl)7-beta-D-mannosyl-diacetylchitobiosyl-L-asparagine, isoform A (protein) [Golgi apparatus] + mannose [Golgi apparatus]
   Genes: MAN1B1

107. (No4)
   7.5075e-05 prot_O60476 [extracellular] + pmet_HMR_7308 [Golgi apparatus] → (alpha-D-mannosyl)7-beta-D-mannosyl-diacetylchitobiosyl-L-asparagine, isoform A (protein) [Golgi apparatus] + mannose [Golgi apparatus]
   Genes: MAN1A2

108. (arm)
   (alpha-D-mannosyl)8-beta-D-mannosyl-diacetylchitobiosyl-L-asparagine (protein) + H2O → pmet_HMR_7309  (Golgi apparatus)
   Genes: MAN1A1 or MAN1C1 or MAN1B1 or MAN1A2

109. (No1)
   7.5075e-05 prot_P33908 [extracellular] + pmet_HMR_7309 [Golgi apparatus] → (alpha-D-mannosyl)7-beta-D-mannosyl-diacetylchitobiosyl-L-asparagine, isoform C (protein) [Golgi apparatus] + mannose [Golgi apparatus]
   Genes: MAN1A1

Subsystem: N-glycan metabolism